Pantothenate and CoA biosynthesis in Mycobacterium bovis BCG str. Korea 1168P
Subsystem of Path2Models BMID000000142369, a genome-scale metabolic model of Mycobacterium bovis BCG str. Korea 1168P. It holds 19 reactions and 20 genes.
The model assigns no subsystems; reactions are grouped by the KEGG pathway of their KEGG reaction, so a group may be only a fragment of its pathway. Arrows are two-way because the pipeline did not curate directions.

1. pyruvate:pyruvate acetaldehydetransferase (decarboxylating) (MNXR392_i), EC 2.2.1.6, 4.1.3.18
   H(+) + 2 pyruvate <-> CO(2) + 2-acetyllactate  (intracellular)
   Genes: K60_019060 or K60_031130 or K60_031140 or K60_036060 or K60_036440
   KEGG R00006, R00226

2. 2,3-Dihydroxy-3-methylbutanoate:NADP+ oxidoreductase (isomerizing) (MNXR3145_i), EC 1.1.1.86
   H(+) + 2-acetyllactate + NADPH <-> NADP(+) + 2,3-dihydroxy-3-methylbutanoate  (intracellular)
   Genes: K60_031120
   KEGG R03051, R04439

3. 2,3-Dihydroxy-3-methylbutanoate hydro-lyase (MNXR1535_i), EC 4.2.1.9
   2,3-dihydroxy-3-methylbutanoate <-> H2O + 3-methyl-2-oxobutanoate  (intracellular)
   Genes: K60_002090
   KEGG R01209, R04441

4. L-Valine:2-oxoglutarate aminotransferase (MNXR32586_i), EC 2.6.1.42, 2.6.1.6
   3-methyl-2-oxobutanoate + L-glutamate <-> L-valine zwitterion + 2-oxoglutarate  (intracellular)
   Genes: K60_022920 or K60_003570
   KEGG R01214

5. 5,10-Methylenetetrahydrofolate:3-methyl-2-oxobutanoate hydroxymethyltransferase (MNXR3626_i), EC 2.1.2.11
   (6R)-5,10-methylenetetrahydrofolate + H2O + 3-methyl-2-oxobutanoate <-> (6S)-5,6,7,8-tetrahydrofolate + 2-dehydropantoate  (intracellular)
   Genes: K60_023090
   KEGG R01226

6. (R)-Pantoate:NADP+ 2-oxidoreductase (MNXR1788_i), EC 1.1.1.169
   H(+) + NADPH + 2-dehydropantoate <-> NADP(+) + (R)-pantoate  (intracellular)
   Genes: K60_026750
   KEGG R02472

7. (R)-Pantoate:beta-alanine ligase (AMP-forming) (MNXR4088_i), EC 6.3.2.1
   H(+) + diphosphate(3-) + AMP + (R)-pantothenate <-> beta-alanine zwitterion + ATP + (R)-pantoate  (intracellular)
   Genes: K60_037400
   KEGG R02473

8. L-aspartate 1-carboxy-lyase (beta-alanine-forming) (MNXR855_i), EC 4.1.1.11, 4.1.1.15
   H(+) + L-aspartate(1-) <-> CO(2) + beta-alanine zwitterion  (intracellular)
   Genes: K60_035680 or K60_037390
   KEGG R00489

9. Pantothenate amidohydrolase (MNXR6078_i), EC 3.5.1.22
   H2O + (R)-pantothenate <-> beta-alanine zwitterion + (R)-pantoate  (intracellular)
   Genes: K60_037400
   KEGG R02474

10. N-[(R)-4'-Phosphopantothenoyl]-L-cysteine carboxy-lyase (MNXR4382_i), EC 4.1.1.36
   H(+) + N-[(R)-4-phosphonatopantothenoyl]-L-cysteinate <-> CO(2) + D-pantetheine 4'-phosphate  (intracellular)
   Genes: K60_014940
   KEGG R03269

11. ATP:pantothenate 4'-phosphotransferase (MNXR5843_i), EC 2.7.1.33, 2.7.1.34
   H(+) + D-pantetheine 4'-phosphate + ADP <-> pantetheine + ATP  (intracellular)
   Genes: K60_011770 or K60_037380
   KEGG R02971

12. ATP:pantetheine-4'-phosphate adenylyltransferase (MNXR4514_i), EC 2.7.7.3
   H(+) + ATP + D-pantetheine 4'-phosphate <-> diphosphate(3-) + 3'-dephospho-CoA(2-)  (intracellular)
   Genes: K60_030740
   KEGG R03035

13. ATP:dephospho-CoA 3'-phosphotransferase (MNXR1772_i), EC 2.7.1.24
   H(+) + CoA + ADP <-> ATP + 3'-dephospho-CoA(2-)  (intracellular)
   Genes: K60_017140
   KEGG R00130

14. Dephospho-CoA nucleotidohydrolase (MNXR1773_i), EC 3.6.1.9
   H2O + 3'-dephospho-CoA(2-) <-> 2 H(+) + AMP + D-pantetheine 4'-phosphate  (intracellular)
   Genes: K60_030740
   KEGG R03036

15. (R)-4'-Phosphopantothenate:L-cysteine ligase (MNXR4401_i), EC 6.3.2.5
   H(+) + diphosphate(3-) + AMP + N-[(R)-4-phosphonatopantothenoyl]-L-cysteinate <-> ATP + (R)-4'-phosphopantothenate + L-cysteine zwitterion  (intracellular)
   Genes: K60_014940
   KEGG R04230

16. (R)-4'-Phosphopantothenate:L-cysteine ligase (MNXR4400_i), EC 6.3.2.5
   (R)-4'-phosphopantothenate + L-cysteine zwitterion + CTP(3-) <-> H(+) + diphosphate(3-) + CMP + N-[(R)-4-phosphonatopantothenoyl]-L-cysteinate  (intracellular)
   Genes: K60_014940
   KEGG R04231

17. ATP:pantothenate 4'-phosphotransferase (MNXR15661_i), EC 2.7.1.33
   H(+) + N-[(R)-4-phosphonatopantothenoyl]-L-cysteinate + ADP <-> ATP + N-[(R)-pantothenoyl]-L-cysteinate  (intracellular)
   Genes: K60_011770 or K60_037380
   KEGG R04391

18. ATP:pantothenate 4'-phosphotransferase (MNXR4362_i), EC 2.7.1.33
   H(+) + (R)-4'-phosphopantothenate + ADP <-> ATP + (R)-pantothenate  (intracellular)
   Genes: K60_011770 or K60_037380
   KEGG R03018

19. CoA:apo-[acyl-carrier-protein] pantetheinephosphotransferase (MNXR35618_i), EC 2.7.8.-, 2.7.8.7
   CoA + apo-[acyl-carrier protein] <-> adenosine 3',5'-bisphosphate + holo-[acyl-carrier protein]  (intracellular)
   Genes: K60_026220
   KEGG R01625